Cardiolipin Biosynthesis CL(i-13:0/a-13:0/a-13:0/18:2(9Z,11Z)) (SMP0055280, PW056197)

Organism: Homo sapiens
Category: Disease

Summary
Cardiolipin (CL) is an important component of the inner mitochondrial membrane where it constitutes about 20% of the total lipid composition. It is essential for the optimal function of numerous enzymes that are involved in mitochondrial energy metabolism. (Wikipedia) Cardiolipin biosynthesis occurs mainly in the mitochondria, but there also exists an alternative synthesis route for CDP-diacylglycerol that takes place in the endoplasmic reticulum. This second route may supplement this pathway. All membrane-localized enzymes are coloured dark green in the image. First, dihydroxyacetone phosphate (or glycerone phosphate) from glycolysis is used by the cytosolic enzyme glycerol-3-phosphate dehydrogenase [NAD(+)] to synthesize sn-glycerol 3-phosphate. Second, the mitochondrial outer membrane enzyme glycerol-3-phosphate acyltransferase esterifies an acyl-group to the sn-1 position of sn-glycerol 3-phosphate to form 1-acyl-sn-glycerol 3-phosphate (lysophosphatidic acid or LPA). Third, the enzyme 1-acyl-sn-glycerol-3-phosphate acyltransferase converts LPA into phosphatidic acid (PA or 1,2-diacyl-sn-glycerol 3-phosphate) by esterifying an acyl-group to the sn-2 position of the glycerol backbone. PA is then transferred to the inner mitochondrial membrane to continue cardiolipin synthesis. Fourth, magnesium-dependent phosphatidate cytidylyltransferase catalyzes the conversion of PA into CDP-diacylglycerol. Fifth, CDP-diacylglycerol--glycerol-3-phosphate 3-phosphatidyltransferase synthesizes phosphatidylglycerophosphate (PGP). Sixth, phosphatidylglycerophosphatase and protein-tyrosine phosphatase dephosphorylates PGP to form phosphatidylglycerol (PG). Last, cardiolipin synthase catalyzes the synthesis of cardiolipin by transferring a phosphatidyl group from a second CDP-diacylglycerol to PG. It requires a divalent metal cation cofactor. Newly synthesized cardiolipins undergo remodeling, a process carried out by the enzyme tafazzin. A mutated tafazzin gene disrupts this post-synthetic remodeling and causes Barth syndrome (BTHS), an X-linked human disease (PMID: 16973164). BTHS patients seem to lack acyl specificity and consequently, many potential cardiolipin species can exist (PMID: 16226238).

Proteins
Phosphatidate cytidylyltransferase 2 (CDS2, O95674); Cardiolipin synthase (CRLS1, Q9UJA2); CDP-diacylglycerol--glycerol-3-phosphate 3-phosphatidyltransferase, mitochondrial (PGS1, Q32NB8); Glycerol-3-phosphate acyltransferase 1, mitochondrial (GPAM, Q9HCL2); Glycerol-3-phosphate dehydrogenase [NAD(+)], cytoplasmic (GPD1, P21695); Phosphatidylglycerophosphatase and protein-tyrosine phosphatase 1 (PTPMT1, Q8WUK0); 1-acyl-sn-glycerol-3-phosphate acyltransferase epsilon (AGPAT5, Q9NUQ2)

Metabolites
Anteisotridecanoyl-CoA; CDP-DG(a-13:0/18:2(9Z,11Z)); CDP-DG(i-13:0/a-13:0); CL(i-13:0/a-13:0/a-13:0/18:2(9Z,11Z)); Coenzyme A; Cytidine monophosphate; Cytidine triphosphate; Dihydroxyacetone phosphate; Glycerol 3-phosphate; Hydrogen Ion; Isotridecanoyl-CoA; LPA(i-13:0/0:0); NAD; NADH; PA(i-13:0/a-13:0); PG(i-13:0/a-13:0); PGP(i-13:0/a-13:0); Phosphate; Pyrophosphate; Water

Steps
1. NADH + Dihydroxyacetone phosphate + Hydrogen Ion => NAD + Glycerol 3-phosphate; catalyst: Glycerol-3-phosphate dehydrogenase [NAD(+)], cytoplasmic (GPD1)
2. Isotridecanoyl-CoA + Glycerol 3-phosphate => Coenzyme A + LPA(i-13:0/0:0); catalyst: Glycerol-3-phosphate acyltransferase 1, mitochondrial (GPAM)
3. Anteisotridecanoyl-CoA + LPA(i-13:0/0:0) => Coenzyme A + PA(i-13:0/a-13:0); catalyst: 1-acyl-sn-glycerol-3-phosphate acyltransferase epsilon (AGPAT5)
4. Cytidine triphosphate + PA(i-13:0/a-13:0) => CDP-DG(i-13:0/a-13:0) + Pyrophosphate; catalyst: Phosphatidate cytidylyltransferase 2 (CDS2); EC 2.7.7.41
5. CDP-DG(i-13:0/a-13:0) + Glycerol 3-phosphate => Cytidine monophosphate + PGP(i-13:0/a-13:0); catalyst: CDP-diacylglycerol--glycerol-3-phosphate 3-phosphatidyltransferase, mitochondrial (PGS1); EC 2.7.8.5
6. PGP(i-13:0/a-13:0) + Water => PG(i-13:0/a-13:0) + Phosphate; catalyst: Phosphatidylglycerophosphatase and protein-tyrosine phosphatase 1 (PTPMT1)
7. PG(i-13:0/a-13:0) + CDP-DG(a-13:0/18:2(9Z,11Z)) => Cytidine monophosphate + CL(i-13:0/a-13:0/a-13:0/18:2(9Z,11Z)); catalyst: Cardiolipin synthase (CRLS1)

Linked pathways
Glycolysis via Dihydroxyacetone phosphate

References
PMID 16678169, PMID 21173190, PMID 22409430, PMID 18238778, PMID 16460752, PMID 24549054, PMID 7772607, PMID 14702039, PMID 17974005